Thiamine metabolism in Escherichia coli O157 H7 str H093800014
Subsystem of AGORA2 Escherichia coli O157 H7 str H093800014, a genome-scale metabolic model of Escherichia coli O157 H7 str H093800014, version 2.01. It holds 14 reactions and 14 genes.

1. 4-amino-5-hydroxymethyl-2-methylpyrimidine synthetase
   5-amino-1-(5-phospho-D-ribosyl)imidazole + Water => 4-Amino-5-hydroxymethyl-2-methylpyrimidine + glycolaldehyde + 0.5 O2 + hydrogenphosphate  (cytosol)
   Genes: QZ19_RS23355

2. hydroxymethylpyrimidine kinase (ATP), EC 2.7.1.49
   4-Amino-5-hydroxymethyl-2-methylpyrimidine + ATP => 4-Amino-2-methyl-5-phosphomethylpyrimidine + ADP + proton  (cytosol)
   Genes: QZ19_RS14705

3. phosphomethylpyrimidine kinase, EC 2.7.4.7
   4-Amino-2-methyl-5-phosphomethylpyrimidine + ATP => 2-Methyl-4-amino-5-hydroxymethylpyrimidine diphosphate + ADP  (cytosol)
   Genes: 1240385.3.2970_18.peg

4. thiamine-phosphate diphosphorylase, EC 2.5.1.3
   2-Methyl-4-amino-5-hydroxymethylpyrimidine diphosphate + 4-Methyl-5-(2-phosphoethyl)-thiazole + proton => Diphosphate + Thiamin monophosphate  (cytosol)
   Genes: QZ19_RS23350

5. Thiamin Phosphatase, EC 3.1.3.1, 3.1.3.100, 3.1.3.2
   Water + Thiamin monophosphate => hydrogenphosphate + Thiamin  (cytosol)

6. thiamine kinase, EC 2.7.1.89
   ATP + Thiamin => ADP + proton + Thiamin monophosphate  (cytosol)
   Genes: QZ19_RS18125

7. thiamine-phosphate kinase, EC 2.7.4.16
   ATP + Thiamin monophosphate => ADP + Thiamine diphosphate  (cytosol)
   Genes: QZ19_RS05095

8. Thiamine-phosphate diphosphorylase
   2-Methyl-4-amino-5-hydroxymethylpyrimidine diphosphate + 4-Methyl-5-[2-(phosphonooxy)ethyl]-1,3-thiazole-2-carboxylate + 2 proton <=> Carbon dioxide + Diphosphate + Thiamin monophosphate  (cytosol)
   Genes: 1240385.3.4683_5.peg

9. 4-amino-2-methyl-5-phosphomethylpyrimidine synthetase
   5-amino-1-(5-phospho-D-ribosyl)imidazole + Water + Nicotinamide adenine dinucleotide => 4-Amino-2-methyl-5-phosphomethylpyrimidine + 2 Formate + 3 proton + Nicotinamide adenine dinucleotide - reduced  (cytosol)

10. 4-amino-2-methyl-5-phosphomethylpyrimidine synthetase
   5-amino-1-(5-phospho-D-ribosyl)imidazole + S-Adenosyl-L-methionine => 4-Amino-2-methyl-5-phosphomethylpyrimidine + carbon monoxide + 5-Deoxyadenosine + Formate + 2 proton + L-methionine  (cytosol)
   Genes: 1240385.3.4684_16.peg

11. hydroxyethylthiazole kinase, EC 2.7.1.50
   4-Methyl-5-(2-hydroxyethyl)-thiazole + ATP => 4-Methyl-5-(2-phosphoethyl)-thiazole + ADP + proton  (cytosol)
   Genes: QZ19_RS14710

12. tRNA uracil 4-sulfurtransferase
   Adenylyl-[ThiS protein] + S-sulfanylcysteine-[IscS protein] + Nicotinamide adenine dinucleotide phosphate - reduced <=> AMP + HS-[IscS protein] + Nicotinamide adenine dinucleotide phosphate + Thiocarboxy-[ThiS protein]  (cytosol)
   Genes: 1240385.3.1048_15.peg

13. Thiazole synthase
   1-deoxy-D-xylulose 5-phosphate + Iminoglycine + Thiocarboxy-[ThiS protein] <=> 2-[(2R,5Z)-2-Carboxy-4-methylthiazol-5(2H)-ylidene]ethyl phosphate + 2 Water + proton + [ThiS protein]  (cytosol)
   Genes: 1240385.3.4680.peg

14. thiazole phosphate synthesis
   ATP + L-cysteine + 1-deoxy-D-xylulose 5-phosphate + L-tyrosine => 4-Hydroxy-benzyl alcohol + 4-Methyl-5-(2-phosphoethyl)-thiazole + L-alanine + AMP + Carbon dioxide + Water + proton + Diphosphate  (cytosol)
   Genes: QZ19_RS23345 and unknown genes and QZ19_RS23335 and unknown gene and QZ19_RS23340